One subsystem of SRR9274743.asm1 (Gibbons-Lab/2021_microbiome_course_data), a genome-scale metabolic model of an organism or community that the file does not name: 21 reactions and 26 genes.
The model file names no subsystems; reactions are grouped by the subsystem or pathway that their identifiers have in BiGG, VMH, KEGG or MetaCyc, so a group may be only a fragment of its pathway.

- H2O + Indole 3 acetaldehyde + Nicotinamide adenine dinucleotide phosphate -> 2 H+ + Indole 3 acetate + Nicotinamide adenine dinucleotide phosphate - reduced in the cytosol. Aldehyde dehydrogenase  indole 3 acetaldehyde  NADP (EC 1.2.1.5), encoded by k141_1849_30. MetaNetX MNXR95746.
- D-Erythrose 4-phosphate + H2O + Phosphoenolpyruvate -> 2-Dehydro-3-deoxy-D-arabino-heptonate 7-phosphate + Phosphate in the cytosol. 3-deoxy-D-arabino-heptulosonate 7-phosphate synthetase (EC 2.5.1.54), encoded by k141_1555_18. Rhea 14717, 14718; KEGG R01826; MetaNetX MNXR97218.
- 2-Dehydro-3-deoxy-D-arabino-heptonate 7-phosphate -> 3-Dehydroquinate + Phosphate in the cytosol. 3-dehydroquinate synthase (EC 4.2.3.4), encoded by k141_924_28. Rhea 21968, 21969; KEGG R03083; MetaNetX MNXR97447.
- 3-Dehydroquinate -> 3-Dehydroshikimate + H2O in the cytosol. 3-dehydroquinate dehydratase, irreversible (EC 4.2.1.10), encoded by k141_143_69 or k141_1848_41 or k141_924_28. Rhea 21096, 21097; KEGG R03084; MetaNetX MNXR97449.
- 3-Dehydroshikimate + H+ + Nicotinamide adenine dinucleotide phosphate - reduced <-> Nicotinamide adenine dinucleotide phosphate + Shikimate in the cytosol. Shikimate dehydrogenase (EC 1.1.1.25, 1.1.1.282), encoded by k141_559_69 or k141_924_28. Rhea 17737, 17738; KEGG R02413; MetaNetX MNXR104378.
- ATP + Shikimate -> ADP + H+ + Shikimate 5-phosphate in the cytosol. Shikimate kinase (EC 2.7.1.71), encoded by k141_1261_9 or k141_924_28. Rhea 13121, 13122; KEGG R02412; MetaNetX MNXR104379.
- Phosphoenolpyruvate + Shikimate 5-phosphate <-> 5-O-(1-Carboxyvinyl)-3-phosphoshikimate + Phosphate in the cytosol. 3-phosphoshikimate 1-carboxyvinyltransferase (EC 2.5.1.19), encoded by k141_924_28 or k141_924_34. Rhea 21256, 21257; KEGG R03460; MetaNetX MNXR103226.
- 5-O-(1-Carboxyvinyl)-3-phosphoshikimate -> Chorismate + Phosphate in the cytosol. Chorismate synthase (EC 4.2.3.5), encoded by k141_559_73. Rhea 21020, 21021; KEGG R01714; MetaNetX MNXR96709.
- Chorismate + L-Glutamine -> Anthranilate + L-Glutamate + H+ + Pyruvate in the cytosol. Anthranilate synthase (EC 4.1.3.27), encoded by k141_531_5 or k141_531_6 or k141_531_7 or (k141_531_5 and k141_531_6) or (k141_531_5 and k141_531_7). Rhea 21732, 21733; KEGG R00986; MetaNetX MNXR95843.
- Anthranilate + 5-Phospho-alpha-D-ribose 1-diphosphate -> Diphosphate + N-(5-Phospho-D-ribosyl)anthranilate in the cytosol. Anthranilate phosphoribosyltransferase (EC 2.4.2.18), encoded by k141_531_5 or k141_531_6 or k141_531_7. Rhea 11768, 11769; KEGG R01073; MetaNetX MNXR95842.
- N-(5-Phospho-D-ribosyl)anthranilate -> 1-(2-Carboxyphenylamino)-1-deoxy-D-ribulose 5-phosphate in the cytosol. Phosphoribosylanthranilate isomerase (irreversible) (EC 5.3.1.24), encoded by k141_14_12 or k141_531_8 or k141_531_9. Rhea 21540, 21541; KEGG R03509; MetaNetX MNXR103156.
- 1-(2-Carboxyphenylamino)-1-deoxy-D-ribulose 5-phosphate + H+ -> C'-(3-Indolyl)-glycerol 3-phosphate + CO2 + H2O in the cytosol. Indole-3-glycerol-phosphate synthase (EC 4.1.1.48), encoded by k141_531_6 or k141_531_8. Rhea 23476, 23477; KEGG R03508; MetaNetX MNXR100814.
- C'-(3-Indolyl)-glycerol 3-phosphate + L-Serine -> Glyceraldehyde 3-phosphate + H2O + L-Tryptophan in the cytosol. Tryptophan synthase (indoleglycerol phosphate) (EC 4.2.1.20), encoded by k141_531_10 or k141_531_4 or (k141_411_15 and k141_531_10) or (k141_531_10 and k141_531_4) or (k141_411_15 and k141_531_10 and k141_531_4). Rhea 10532, 10533; KEGG R02722; MetaNetX MNXR104343.
- C'-(3-Indolyl)-glycerol 3-phosphate -> Glyceraldehyde 3-phosphate + Indole in the cytosol. Tryptophan synthase (indoleglycerol phosphate) (EC 4.1.2.8, 4.2.1.20), encoded by k141_531_10 or k141_531_4 or (k141_531_10 and k141_531_4). Rhea 14081, 14082; KEGG R02340; MetaNetX MNXR99889.
- Indole + L-Serine -> H2O + L-Tryptophan in the cytosol. Tryptophan synthase (indole) (EC 4.2.1.122, 4.2.1.20), encoded by k141_411_15 or k141_531_4 or (k141_531_10 and k141_531_4). Rhea 26434, 26435; KEGG R00674; MetaNetX MNXR104946.
- 2-Oxoglutarate + L-Phenylalanine <-> L-Glutamate + Phenylpyruvate in the cytosol. Phenylalanine transaminase (EC 2.6.1.1, 2.6.1.5, 2.6.1.57, 2.6.1.9), encoded by k141_1192_123 or k141_143_59 or k141_14_25 or k141_1555_19 or k141_641_19 or (k141_106_9 and k141_143_59). Rhea 25152, 25153; KEGG R00694; MetaNetX MNXR126234.
- 2-Oxoglutarate + L-Tyrosine <-> 3-(4-Hydroxyphenyl)pyruvate + L-Glutamate in the cytosol. Tyrosine transaminase (EC 2.6.1.1, 2.6.1.5, 2.6.1.57, 2.6.1.9), encoded by k141_1192_123 or k141_143_59 or k141_14_25 or k141_1555_19 or k141_641_19 or (k141_106_9 and k141_143_59). Rhea 15093, 15094; KEGG R00734; MetaNetX MNXR105000.
- 3-(4-Hydroxyphenyl)pyruvate + L-Glutamate -> 2-Oxoglutarate + L-Tyrosine in the cytosol. Tyrosine transaminase  irreversible (EC 2.6.1.1, 2.6.1.5, 2.6.1.57, 2.6.1.9), encoded by k141_1192_123 or k141_641_19. Rhea 15093, 15094; KEGG R00734; MetaNetX MNXR105000.
- Chorismate -> Prephenate in the cytosol. Chorismate mutase (EC 5.4.99.5), encoded by k141_1555_15 or k141_1555_18 or k141_1555_20. Rhea 13897, 13898; KEGG R01715; MetaNetX MNXR96708.
- Nicotinamide adenine dinucleotide + Prephenate -> 3-(4-Hydroxyphenyl)pyruvate + CO2 + Nicotinamide adenine dinucleotide - reduced in the cytosol. Prephenate dehydrogenase (EC 1.3.1.12), encoded by k141_1555_15 or k141_1555_18. Rhea 13869, 13870; KEGG R01728; MetaNetX MNXR103121.
- H+ + Prephenate -> CO2 + H2O + Phenylpyruvate in the cytosol. Prephenate dehydratase (EC 4.2.1.51, 4.2.1.91), encoded by k141_1555_20. Rhea 21648, 21649; KEGG R01373; MetaNetX MNXR126086.

Genes: k141_1849_30, k141_531_5, k141_531_6, k141_531_7, k141_1555_15, k141_1555_18, k141_1555_20, k141_559_73, k141_924_28, k141_143_69, k141_1848_41, k141_531_8, k141_1192_123, k141_143_59, k141_14_25, k141_1555_19, k141_641_19, k141_106_9, k141_14_12, k141_531_9, k141_924_34, k141_559_69, k141_1261_9, k141_531_10, k141_531_4, k141_411_15

Subsystem: Tyrosine, Tryptophan, and Phenylalanine Metabolism